AGORA2 Cutibacterium acnes TypeIA2 P acn33: Phenylpropanoid biosynthesis
Organism: Cutibacterium acnes TypeIA2 P acn33
4 reactions and 2 genes.

1. Coniferyl aldehyde:NADP oxidoreductase
   Coniferaldehyde + H2O + NADP+ ⇌ Ferulate + 2 H+ + NADPH  (cytosol)
   Genes: TIA2EST2_RS01515 or WP_002524680.1

2. Coniferyl aldehyde:NAD oxidoreductase
   Coniferaldehyde + H2O + NAD+ ⇌ Ferulate + 2 H+ + NADH  (cytosol)
   Genes: WP_002524680.1 or TIA2EST2_RS01515

3. sinapoyl aldehyde:NADP oxidoreductase
   H2O + NADP+ + Sinapaldehyde ⇌ 2 H+ + NADPH + Sinapate  (cytosol)
   Genes: TIA2EST2_RS01515 or WP_002524680.1

4. sinapoyl aldehyde:NAD oxidoreductase
   H2O + NAD+ + Sinapaldehyde ⇌ 2 H+ + NADH + Sinapate  (cytosol)
   Genes: WP_002524680.1 or TIA2EST2_RS01515

Genes: TIA2EST2_RS01515, WP_002524680.1